KBase model GCF_000953655.1: Fructose and mannose metabolism
Organism: Legionella hackeliae
3 reactions and 4 genes.
The model file names no subsystems; reactions are grouped by the subsystem or pathway that their identifiers have in BiGG, VMH, KEGG or MetaCyc, so a group may be only a fragment of its pathway.

reaction | equation | compartment | EC | gene rule | PMID
D-sorbitol-6-phosphate:NAD 2-oxidoreductase | NAD + Sorbitol 6-phosphate ⇌ NADH + H+ + D-fructose-6-phosphate | cytosol | 1.1.1.140 | LHA_RS10550 | -
D-Mannose 6-phosphate 1,6-phosphomutase | D-mannose-6-phosphate ⇌ D-Mannose1-phosphate | cytosol | 5.4.2.8 | LHA_RS09250 and LHA_RS02275 | -
GDP:D-mannose-1-phosphate guanylyltransferase | GDP + D-Mannose1-phosphate ⇌ Phosphate + GDP-mannose | cytosol | 2.7.7.22 | LHA_RS05340 | -